249188.3 (emmamglass/ProbioticsAndWomensHealth): Pentose phosphate pathway
Organism: Parahaemophilus pittmaniae
15 reactions and 19 genes.
The model file names no subsystems; reactions are grouped by the subsystem or pathway that their identifiers have in BiGG, VMH, KEGG or MetaCyc, so a group may be only a fragment of its pathway.
Identifiers like salx:SALLE_v1c03860 are KEGG genes, often of other species, which seem to stand in for this genome's matching genes.

1. Phosphoglucomutase (rxn34262_c), EC 5.4.2.2, 5.4.2.7
   Ribose 1-phosphate <-> alpha-D-Ribose 5-phosphate  (cytosol)
   Genes: salx:SALLE_v1c03860

2. Transketolase (rxn34273_c), EC 2.2.1.1
   D-Xylulose5-phosphate + alpha-D-Ribose 5-phosphate <-> Glyceraldehyde3-phosphate + Sedoheptulose7-phosphate  (cytosol)
   Genes: hpit:NCTC13334_00201 or apv:Apar_0129

3. Transaldolase (rxn33318_c), EC 2.2.1.2
   Sedoheptulose7-phosphate + Glyceraldehyde3-phosphate <-> D-fructose-6-phosphate + D-Erythrose4-phosphate  (cytosol)
   Genes: hpit:NCTC13334_00736

4. D-Fructose 6-phosphate:D-glyceraldehyde-3-phosphate glycolaldehyde transferase (rxn27536_c), EC 2.2.1.1
   D-Xylulose5-phosphate + D-Erythrose4-phosphate <-> Glyceraldehyde3-phosphate + 6-O-phosphonato-beta-D-fructofuranose  (cytosol)
   Genes: hpit:NCTC13334_00201 or apv:Apar_0129

5. 2-Deoxy-D-Ribose-5-Phosphate Acetaldehyde-Lyase (D-Glyceraldehyde-3-Phosphate-Forming) (rxn00784_c), EC 4.1.2.4
   deoxyribose-5-phosphate <-> Acetaldehyde + Glyceraldehyde3-phosphate  (cytosol)
   Genes: hpit:NCTC13334_00468 or tid:Thein_0176

6. Gluconokinase (rxn34226_c), EC 2.7.1.12
   GLCN + ATP <-> 6-Phospho-D-gluconate + ADP + H+  (cytosol)
   Genes: hpit:NCTC13334_01228

7. Phosphogluconate Dehydrogenase (Decarboxylating) (rxn38009_c), EC 1.1.1.351, 1.1.1.44
   NADP + 6-Phospho-D-gluconate <-> NADPH + CO2 + D-Ribulose5-phosphate  (cytosol)
   Genes: hpit:NCTC13334_00762 or mkr:MKOR_00050

8. 5-phosphoribose isomerase (rxn38284_c), EC 5.3.1.6
   ribose-5-phosphate <-> D-Ribulose5-phosphate  (cytosol)
   Genes: pcay:FRD00_24375 or hpit:NCTC13334_00319

9. Erythrose-4-Phosphate Epimerase (rxn28146_c), EC 5.1.3.1
   D-Ribulose5-phosphate <-> D-Xylulose5-phosphate  (cytosol)
   Genes: hpit:NCTC13334_00757

10. 6-Phosphogluconolactonase (rxn19018_c), EC 3.1.1.31
   6-phospho-D-glucono-1-5-lactone + H2O <-> H+ + 6-Phospho-D-gluconate  (cytosol)
   Genes: hpit:NCTC13334_00770

11. Ribokinase (rxn33469_c), EC 2.7.1.15
   D-Ribose + ATP <-> ADP + H+ + ribose-5-phosphate  (cytosol)
   Genes: vga:BSQ33_03655 or pmr:PMI1528 or mbj:KQ51_01759

12. 5-phosphoribose pyrophosphorylase (rxn38273_c), EC 2.7.6.1
   ATP + ribose-5-phosphate <-> AMP + H+ + PRPP  (cytosol)
   Genes: hpit:NCTC13334_01518

13. Deoxyribokinase (rxn01987_c), EC 2.7.1.15
   deoxyribose-5-phosphate + ADP + H+ <-> Thyminose + ATP  (cytosol)
   Genes: vga:BSQ33_03655 or pmr:PMI1528 or mbj:KQ51_01759

14. ATP:(R)-glycerate 2-phosphotransferase (rxn27876_c), EC 2.7.1.-, 2.7.1.165, 2.7.1.31
   Glycerate + ATP <-> ADP + H+ + 2-Phospho-D-glycerate  (cytosol)
   Genes: hpit:NCTC13334_00351

15. 6-phosphoglucose dehydrogenase (rxn38115_c), EC 1.1.1.49
   NADP + beta-D-Glucose 6-phosphate <-> NADPH + H+ + 6-phospho-D-glucono-1-5-lactone  (cytosol)
   Genes: hpit:NCTC13334_00771